Vitamin B12 metabolism in Prevotella disiens JCM 6334 = ATCC 29426
Subsystem of AGORA 1.03 Prevotella disiens JCM 6334 = ATCC 29426, a genome-scale metabolic model of Prevotella disiens JCM 6334 = ATCC 29426. It holds 9 reactions and 4 genes.

reaction | equation | compartment | EC | gene rule | PMID
CBIAT: Cobinamide adenyltransferase | ATP + Cobinamide + H+ <=> Adenosyl cobinamide + triphosphate(5-) | cytosol | 2.5.1.17 | g.208292.CDS.731 or g.208292.CDS.2188 | -
ADOCBIK: Adenosyl cobinamide kinase | Adenosyl cobinamide + ATP => Adenosyl cobinamide phosphate + ADP + H+ | cytosol | 2.7.1.156 | unknown gene | -
ACBIPGT: Adenosyl cobinamide phosphate guanyltransferase | Adenosyl cobinamide phosphate + GTP + H+ => Adenosine-GDP-cobinamide + Diphosphate | cytosol | 2.7.7.62 | unknown gene | -
ADOCBLS: Adenosylcobalamin 5-phosphate synthase | Adenosine-GDP-cobinamide + N1-(alpha-D-ribosyl)-5,6-dimethylbenzimidazole => Adenosylcobalamin + GMP + H+ | cytosol | 2.7.8.26 | unknown gene | -
CPC8MM: precorrin-8X methylmutase | cobalt-precorrin 8 <=> Cobyrinate | cytosol | 5.4.99.60 | g.208292.CDS.1592 | -
CPPPGO2: Oxygen Independent coproporphyrinogen-III oxidase | 2 S-Adenosyl-L-methionine + Coproporphyrinogen III => 2 CO2 + 2 5-Deoxyadenosine + 2 L-methionine + Protoporphyrinogen IX | cytosol | 1.3.98.3, 1.3.99.22 | g.208292.CDS.1164 | -
CYRDAAT: cob(I)yrinic acid a,c-diamide adenosyltransferase | ATP + Cob(I)yrinate a,c diamide + H+ => Adenosyl cobyrinate diamide + triphosphate(5-) | cytosol | 2.5.1.17 | g.208292.CDS.731 or g.208292.CDS.2188 | -
PC8XM: precorrin-8X methylmutase | H+ + Precorrin 8 => Hydrogenobyrinate | cytosol | 5.4.99.61 | g.208292.CDS.1592 | -
RZ5PP: alpha-ribazole 5-phosphate phosphatase | N1-(5-Phospho-alpha-D-ribosyl)-5,6-dimethylbenzimidazole + H2O => phosphate + N1-(alpha-D-ribosyl)-5,6-dimethylbenzimidazole | cytosol | 3.1.3.73 | unknown gene | -

Genes: g.208292.CDS.731, g.208292.CDS.2188, g.208292.CDS.1592, g.208292.CDS.1164